Folate biosynthesis - Micromonospora sp. B006
KEGG pathway micb00790
Organism: Micromonospora sp. B006 (Prokaryotes > Bacteria > Actinomycetota > Micromonospora)
Projected from a reference pathway through KEGG orthologs, so not all of it need apply to this organism.
Class: Metabolism > Metabolism of cofactors and vitamins

## Tetrahydrofolate biosynthesis, GTP => THF (module M00126, partly present)
1) GTP => Formamidopyrimidine nucleoside triphosphate. GTP + H2O <=> Formamidopyrimidine nucleoside triphosphate (R00428, EC 3.5.4.16). Catalysed by GTP cyclohydrolase IA: MicB006_1930.
2) Formamidopyrimidine nucleoside triphosphate => 2,5-Diaminopyrimidine nucleoside triphosphate. Formamidopyrimidine nucleoside triphosphate + H2O <=> 2,5-Diaminopyrimidine nucleoside triphosphate + Formate (R05046, EC 3.5.4.16). Catalysed by GTP cyclohydrolase IA: MicB006_1930.
3) 2,5-Diaminopyrimidine nucleoside triphosphate <=> 2,5-Diamino-6-(5'-triphosphoryl-3',4'-trihydroxy-2'-oxopentyl)-amino-4-oxopyrimidine (R05048, EC 3.5.4.16). Catalysed by GTP cyclohydrolase IA: MicB006_1930.
4) 2,5-Diamino-6-(5'-triphosphoryl-3',4'-trihydroxy-2'-oxopentyl)-amino-4-oxopyrimidine => 7,8-Dihydroneopterin 3'-triphosphate. 7,8-Dihydroneopterin 3'-triphosphate + H2O <=> 2,5-Diamino-6-(5'-triphosphoryl-3',4'-trihydroxy-2'-oxopentyl)-amino-4-oxopyrimidine (R04639, EC 3.5.4.16). Catalysed by GTP cyclohydrolase IA: MicB006_1930.
5) 7,8-Dihydroneopterin 3'-triphosphate => Dihydroneopterin phosphate. Reaction R04638. No gene is listed for this step.
6) Dihydroneopterin phosphate => 7,8-Dihydroneopterin. Reaction R04621. No gene is listed for this step.
7) 7,8-Dihydroneopterin => 6-(Hydroxymethyl)-7,8-dihydropterin. 7,8-Dihydroneopterin <=> Glycolaldehyde + 6-(Hydroxymethyl)-7,8-dihydropterin (R03504, EC 4.1.2.25). Catalysed by 7,8-dihydroneopterin aldolase/epimerase/oxygenase: MicB006_1918.
8) 6-(Hydroxymethyl)-7,8-dihydropterin => 6-Hydroxymethyl-7,8-dihydropterin diphosphate. ATP + 6-(Hydroxymethyl)-7,8-dihydropterin <=> AMP + 6-Hydroxymethyl-7,8-dihydropterin diphosphate (R03503, EC 2.7.6.3). Catalysed by 2-amino-4-hydroxy-6-hydroxymethyldihydropteridine diphosphokinase: MicB006_1917.
9) From the product of step 7: 6-(Hydroxymethyl)-7,8-dihydropterin => Dihydropteroate. 6-(Hydroxymethyl)-7,8-dihydropterin + 4-Aminobenzoate <=> Dihydropteroate + H2O (R03066, EC 2.5.1.15). Catalysed by dihydropteroate synthase: MicB006_1919, MicB006_0691.
10) From the product of step 8: 6-Hydroxymethyl-7,8-dihydropterin diphosphate => Dihydropteroate. 6-Hydroxymethyl-7,8-dihydropterin diphosphate + 4-Aminobenzoate <=> Diphosphate + Dihydropteroate (R03067, EC 2.5.1.15). Catalysed by dihydropteroate synthase: MicB006_1919, MicB006_0691.
11) Dihydropteroate => Dihydrofolate. ATP + Dihydropteroate + L-Glutamate <=> ADP + Orthophosphate + Dihydrofolate (R02237, EC 6.3.2.12, 6.3.2.17). Catalysed by dihydrofolate synthase / folylpolyglutamate synthase: MicB006_3926.
12) Dihydrofolate <=> Tetrahydrofolate. Reaction R00936 or R00939. No gene is listed for this step.

## Molybdenum cofactor biosynthesis, GTP => molybdenum cofactor (module M00880, partly present)
1) GTP => (8S)-3',8-Cyclo-7,8-dihydroguanosine 5'-triphosphate. GTP + S-Adenosyl-L-methionine + Reduced acceptor <=> (8S)-3',8-Cyclo-7,8-dihydroguanosine 5'-triphosphate + 5'-Deoxyadenosine + L-Methionine + Acceptor (R09394, EC 4.1.99.22). Catalysed by GTP 3',8-cyclase: MicB006_6252.
2) (8S)-3',8-Cyclo-7,8-dihydroguanosine 5'-triphosphate => Precursor Z. (8S)-3',8-Cyclo-7,8-dihydroguanosine 5'-triphosphate + H2O <=> Precursor Z + Diphosphate (R11372, EC 4.6.1.17). Catalysed by cyclic pyranopterin monophosphate synthase: MicB006_6267.
3) Precursor Z => Molybdopterin. Precursor Z + 2 Thiocarboxy-[sulfur-carrier protein] <=> Molybdopterin + 2 Sulfur-carrier protein (R09395, EC 2.8.1.12). Catalysed by molybdopterin synthase catalytic subunit: MicB006_6264.
4) Molybdopterin => Adenylated molybdopterin. Reaction R09726. No gene is listed for this step.
5) Adenylated molybdopterin => Molybdoenzyme molybdenum cofactor. Adenylated molybdopterin + Molybdate <=> Molybdoenzyme molybdenum cofactor + AMP + H2O (R09735, EC 2.10.1.1). Catalysed by molybdopterin molybdotransferase: MicB006_6265, MicB006_4805, MicB006_0746.

## Further reactions
GTP => 2,5-Diamino-6-(5-phospho-D-ribosylamino)pyrimidin-4(3H)-one. GTP + 4 H2O <=> Formate + 2,5-Diamino-6-(5-phospho-D-ribosylamino)pyrimidin-4(3H)-one + 2 Orthophosphate (R00425, EC 3.5.4.25). Catalysed by GTP cyclohydrolase II: MicB006_2667; 3,4-dihydroxy 2-butanone 4-phosphate synthase / GTP cyclohydrolase II: MicB006_5424.
7,8-Dihydroneopterin => 7,8-Dihydroxanthopterin. 7,8-Dihydroneopterin + Oxygen <=> 7,8-Dihydroxanthopterin + Formate + Glycolaldehyde (R11037, EC 1.13.11.81). Catalysed by 7,8-dihydroneopterin aldolase/epimerase/oxygenase: MicB006_1918.
7,8-Dihydroneopterin <=> 7,8-Dihydromonapterin (R11073, EC 5.1.99.8). Catalysed by 7,8-dihydroneopterin aldolase/epimerase/oxygenase: MicB006_1918.
Tetrahydrofolate <=> THF-L-glutamate. ATP + Tetrahydrofolate + L-Glutamate <=> ADP + Orthophosphate + THF-L-glutamate (R00942, EC 6.3.2.17). Catalysed by dihydrofolate synthase / folylpolyglutamate synthase: MicB006_3926.
4a-Hydroxytetrahydrobiopterin => Dihydrobiopterin. 4a-Hydroxytetrahydrobiopterin <=> Dihydrobiopterin + H2O (R04734, EC 4.2.1.96). Catalysed by 4a-hydroxytetrahydrobiopterin dehydratase: MicB006_5638, MicB006_1558, MicB006_4355.
Molybdoenzyme molybdenum cofactor => Cytidylyl molybdenum cofactor. Molybdoenzyme molybdenum cofactor + CTP <=> Cytidylyl molybdenum cofactor + Diphosphate (R11582, EC 2.7.7.76). Catalysed by molybdenum cofactor cytidylyltransferase: MicB006_4869.
Chorismate => 4-Amino-4-deoxychorismate. Chorismate + L-Glutamine <=> 4-Amino-4-deoxychorismate + L-Glutamate (R01716, EC 2.6.1.85). Catalysed by para-aminobenzoate synthetase component II: MicB006_0093; para-aminobenzoate synthetase component I: MicB006_2265.
4-Amino-4-deoxychorismate => 4-Aminobenzoate. 4-Amino-4-deoxychorismate <=> 4-Aminobenzoate + Pyruvate (R05553, EC 4.1.3.38). Catalysed by 4-amino-4-deoxychorismate lyase: MicB006_1756.
THF-polyglutamate <=> THF-polyglutamate. ATP + THF-polyglutamate(n) + L-Glutamate <=> ADP + Orthophosphate + THF-polyglutamate(n+1) (R04241, EC 6.3.2.17). Catalysed by dihydrofolate synthase / folylpolyglutamate synthase: MicB006_3926.
